A KEGG organism pathway
Organism: Pandoraea pnomenusa (Prokaryotes > Bacteria > Betaproteobacteria > Pandoraea)
The steps and any description are KEGG's general ones. This genome's genes are matched to them by orthology.

Reaction sequence 1:
Step 1: Acetyl-[acyl-carrier protein] + Malonyl-[acyl-carrier protein] => Acetoacetyl-[acp]. Acetyl-[acyl-carrier protein] + Malonyl-[acyl-carrier protein] <=> Acetoacetyl-[acp] + CO2 + Acyl-carrier protein (R04355, EC 2.3.1.179). Catalysed by 3-oxoacyl-[acyl-carrier-protein] synthase II: X636_06015.
Step 2: Acetoacetyl-[acp] => (3R)-3-Hydroxybutanoyl-[acyl-carrier protein]. (3R)-3-Hydroxybutanoyl-[acyl-carrier protein] + NADP+ <=> Acetoacetyl-[acp] + NADPH + H+ (R04533, EC 1.1.1.100). Catalysed by 3-oxoacyl-[acyl-carrier protein] reductase: X636_01325, X636_04595, X636_05165, X636_05670, fabG (X636_06025), X636_08465, fabG (X636_16975), X636_21180, X636_24305.
Step 3: (3R)-3-Hydroxybutanoyl-[acyl-carrier protein] => But-2-enoyl-[acyl-carrier protein]. (3R)-3-Hydroxybutanoyl-[acyl-carrier protein] <=> But-2-enoyl-[acyl-carrier protein] + H2O (R04428, EC 4.2.1.59). Catalysed by 3-hydroxyacyl-[acyl-carrier-protein] dehydratase: X636_21860.
Step 4: But-2-enoyl-[acyl-carrier protein] => Butyryl-[acp]. Butyryl-[acp] + NAD+ <=> But-2-enoyl-[acyl-carrier protein] + NADH + H+ (R04429, EC 1.3.1.9). Catalysed by enoyl-[acyl-carrier protein] reductase / trans-2-enoyl-CoA reductase (NAD+): X636_03300.
Step 5: Butyryl-[acp] + Malonyl-[acyl-carrier protein] => 3-Oxohexanoyl-[acp]. Butyryl-[acp] + Malonyl-[acyl-carrier protein] <=> 3-Oxohexanoyl-[acp] + CO2 + Acyl-carrier protein (R04952, EC 2.3.1.179). Catalysed by 3-oxoacyl-[acyl-carrier-protein] synthase II: X636_06015.
Step 6: 3-Oxohexanoyl-[acp] => (3R)-3-Hydroxyhexanoyl-[acyl-carrier protein]. (3R)-3-Hydroxyhexanoyl-[acyl-carrier protein] + NADP+ <=> 3-Oxohexanoyl-[acp] + NADPH + H+ (R04953, EC 1.1.1.100). Catalysed by 3-oxoacyl-[acyl-carrier protein] reductase: X636_01325, X636_04595, X636_05165, X636_05670, fabG, X636_08465, X636_21180, X636_24305.
Step 7: (3R)-3-Hydroxyhexanoyl-[acyl-carrier protein] => trans-Hex-2-enoyl-[acp]. (3R)-3-Hydroxyhexanoyl-[acyl-carrier protein] <=> trans-Hex-2-enoyl-[acp] + H2O (R04954, EC 4.2.1.59). Catalysed by 3-hydroxyacyl-[acyl-carrier-protein] dehydratase: X636_21860.
Step 8: trans-Hex-2-enoyl-[acp] => Hexanoyl-[acp]. Hexanoyl-[acp] + NAD+ <=> trans-Hex-2-enoyl-[acp] + NADH + H+ (R04955, EC 1.3.1.9). Catalysed by enoyl-[acyl-carrier protein] reductase / trans-2-enoyl-CoA reductase (NAD+): X636_03300.
Step 9: Hexanoyl-[acp] + Malonyl-[acyl-carrier protein] => 3-Oxooctanoyl-[acp]. Hexanoyl-[acp] + Malonyl-[acyl-carrier protein] <=> 3-Oxooctanoyl-[acp] + CO2 + Acyl-carrier protein (R04957, EC 2.3.1.179). Catalysed by 3-oxoacyl-[acyl-carrier-protein] synthase II: X636_06015.
Step 10: 3-Oxooctanoyl-[acp] => (3R)-3-Hydroxyoctanoyl-[acyl-carrier protein]. (3R)-3-Hydroxyoctanoyl-[acyl-carrier protein] + NADP+ <=> 3-Oxooctanoyl-[acp] + NADPH + H+ (R04536, EC 1.1.1.100). Catalysed by 3-oxoacyl-[acyl-carrier protein] reductase: X636_01325, X636_04595, X636_05165, X636_05670, fabG, X636_08465, X636_21180, X636_24305.
Step 11: (3R)-3-Hydroxyoctanoyl-[acyl-carrier protein] => trans-Oct-2-enoyl-[acp]. (3R)-3-Hydroxyoctanoyl-[acyl-carrier protein] <=> trans-Oct-2-enoyl-[acp] + H2O (R04537, EC 4.2.1.59). Catalysed by 3-hydroxyacyl-[acyl-carrier-protein] dehydratase: X636_21860.
Step 12: trans-Oct-2-enoyl-[acp] => Octanoyl-[acp]. Octanoyl-[acp] + NAD+ <=> trans-Oct-2-enoyl-[acp] + NADH + H+ (R04958, EC 1.3.1.9). Catalysed by enoyl-[acyl-carrier protein] reductase / trans-2-enoyl-CoA reductase (NAD+): X636_03300.
Step 13: Octanoyl-[acp] + Malonyl-[acyl-carrier protein] => 3-Oxodecanoyl-[acp]. Octanoyl-[acp] + Malonyl-[acyl-carrier protein] <=> 3-Oxodecanoyl-[acp] + CO2 + Acyl-carrier protein (R04960, EC 2.3.1.179). Catalysed by 3-oxoacyl-[acyl-carrier-protein] synthase II: X636_06015.
Step 14: 3-Oxodecanoyl-[acp] => (3R)-3-Hydroxydecanoyl-[acyl-carrier protein]. (3R)-3-Hydroxydecanoyl-[acyl-carrier protein] + NADP+ <=> 3-Oxodecanoyl-[acp] + NADPH (R04534, EC 1.1.1.100). Catalysed by 3-oxoacyl-[acyl-carrier protein] reductase: X636_01325, X636_04595, X636_05165, X636_05670, fabG, X636_08465, X636_21180, X636_24305.
Step 15: (3R)-3-Hydroxydecanoyl-[acyl-carrier protein] => trans-Dec-2-enoyl-[acp]. (3R)-3-Hydroxydecanoyl-[acyl-carrier protein] <=> trans-Dec-2-enoyl-[acp] + H2O (R04535, EC 4.2.1.59). Catalysed by 3-hydroxyacyl-[acyl-carrier-protein] dehydratase: X636_21860.
Step 16: trans-Dec-2-enoyl-[acp] => Decanoyl-[acp]. Decanoyl-[acp] + NAD+ <=> trans-Dec-2-enoyl-[acp] + NADH + H+ (R04961, EC 1.3.1.9). Catalysed by enoyl-[acyl-carrier protein] reductase / trans-2-enoyl-CoA reductase (NAD+): X636_03300.
Step 17: Decanoyl-[acp] + Malonyl-[acyl-carrier protein] => 3-Oxododecanoyl-[acp]. Decanoyl-[acp] + Malonyl-[acyl-carrier protein] <=> 3-Oxododecanoyl-[acp] + CO2 + Acyl-carrier protein (R04963, EC 2.3.1.179). Catalysed by 3-oxoacyl-[acyl-carrier-protein] synthase II: X636_06015.
Step 18: 3-Oxododecanoyl-[acp] => (3R)-3-Hydroxydodecanoyl-[acyl-carrier protein]. (3R)-3-Hydroxydodecanoyl-[acyl-carrier protein] + NADP+ <=> 3-Oxododecanoyl-[acp] + NADPH + H+ (R04964, EC 1.1.1.100). Catalysed by 3-oxoacyl-[acyl-carrier protein] reductase: X636_01325, X636_04595, X636_05165, X636_05670, fabG, X636_08465, X636_21180, X636_24305.
Step 19: (3R)-3-Hydroxydodecanoyl-[acyl-carrier protein] => trans-Dodec-2-enoyl-[acp]. (3R)-3-Hydroxydodecanoyl-[acyl-carrier protein] <=> trans-Dodec-2-enoyl-[acp] + H2O (R04965, EC 4.2.1.59). Catalysed by 3-hydroxyacyl-[acyl-carrier-protein] dehydratase: X636_21860.
Step 20: trans-Dodec-2-enoyl-[acp] => Dodecanoyl-[acyl-carrier protein]. Dodecanoyl-[acyl-carrier protein] + NAD+ <=> trans-Dodec-2-enoyl-[acp] + NADH + H+ (R04724, EC 1.3.1.9). Catalysed by enoyl-[acyl-carrier protein] reductase / trans-2-enoyl-CoA reductase (NAD+): X636_03300.
Step 21: Dodecanoyl-[acyl-carrier protein] + Malonyl-[acyl-carrier protein] => 3-Oxotetradecanoyl-[acp]. Dodecanoyl-[acyl-carrier protein] + Malonyl-[acyl-carrier protein] <=> 3-Oxotetradecanoyl-[acp] + CO2 + Acyl-carrier protein (R04726, EC 2.3.1.179). Catalysed by 3-oxoacyl-[acyl-carrier-protein] synthase II: X636_06015.
Step 22: 3-Oxotetradecanoyl-[acp] => (3R)-3-Hydroxytetradecanoyl-[acyl-carrier protein]. (3R)-3-Hydroxytetradecanoyl-[acyl-carrier protein] + NADP+ <=> 3-Oxotetradecanoyl-[acp] + NADPH + H+ (R04566, EC 1.1.1.100). Catalysed by 3-oxoacyl-[acyl-carrier protein] reductase: X636_01325, X636_04595, X636_05165, X636_05670, fabG, X636_08465, X636_21180, X636_24305.
Step 23: (3R)-3-Hydroxytetradecanoyl-[acyl-carrier protein] => trans-Tetradec-2-enoyl-[acp]. (3R)-3-Hydroxytetradecanoyl-[acyl-carrier protein] <=> trans-Tetradec-2-enoyl-[acp] + H2O (R04568, EC 4.2.1.59). Catalysed by 3-hydroxyacyl-[acyl-carrier-protein] dehydratase: X636_21860.
Step 24: trans-Tetradec-2-enoyl-[acp] => Tetradecanoyl-[acp]. Tetradecanoyl-[acp] + NAD+ <=> trans-Tetradec-2-enoyl-[acp] + NADH + H+ (R04966, EC 1.3.1.9). Catalysed by enoyl-[acyl-carrier protein] reductase / trans-2-enoyl-CoA reductase (NAD+): X636_03300.
Step 25: Tetradecanoyl-[acp] + Malonyl-[acyl-carrier protein] => 3-Oxohexadecanoyl-[acp]. Tetradecanoyl-[acp] + Malonyl-[acyl-carrier protein] <=> 3-Oxohexadecanoyl-[acp] + CO2 + Acyl-carrier protein (R04968, EC 2.3.1.179). Catalysed by 3-oxoacyl-[acyl-carrier-protein] synthase II: X636_06015.
Step 26: 3-Oxohexadecanoyl-[acp] => (3R)-3-Hydroxypalmitoyl-[acyl-carrier protein]. (3R)-3-Hydroxypalmitoyl-[acyl-carrier protein] + NADP+ <=> 3-Oxohexadecanoyl-[acp] + NADPH + H+ (R04543, EC 1.1.1.100). Catalysed by 3-oxoacyl-[acyl-carrier protein] reductase: X636_01325, X636_04595, X636_05165, X636_05670, fabG, X636_08465, X636_21180, X636_24305.
Step 27: (3R)-3-Hydroxypalmitoyl-[acyl-carrier protein] => trans-Hexadec-2-enoyl-[acp]. (3R)-3-Hydroxypalmitoyl-[acyl-carrier protein] <=> trans-Hexadec-2-enoyl-[acp] + H2O (R04544, EC 4.2.1.59). Catalysed by 3-hydroxyacyl-[acyl-carrier-protein] dehydratase: X636_21860.
Step 28: trans-Hexadec-2-enoyl-[acp] => Hexadecanoyl-[acp]. Hexadecanoyl-[acp] + NAD+ <=> trans-Hexadec-2-enoyl-[acp] + NADH + H+ (R04969, EC 1.3.1.9). Catalysed by enoyl-[acyl-carrier protein] reductase / trans-2-enoyl-CoA reductase (NAD+): X636_03300.

Reaction sequence 2:
Step 1: Palmitoyl-CoA => trans-Hexadec-2-enoyl-CoA. Palmitoyl-CoA + FAD <=> trans-Hexadec-2-enoyl-CoA + FADH2 (R01279, EC 1.3.8.7, 1.3.99.-). Catalysed by acyl-CoA dehydrogenase: X636_02175, X636_19760; acyl-CoA dehydrogenase: X636_24300.
Step 2: trans-Hexadec-2-enoyl-CoA <=> (S)-3-Hydroxyhexadecanoyl-CoA. (S)-3-Hydroxyhexadecanoyl-CoA <=> trans-Hexadec-2-enoyl-CoA + H2O (R04738, EC 4.2.1.17). Catalysed by enoyl-CoA hydratase: X636_07960.
Step 3: (S)-3-Hydroxyhexadecanoyl-CoA <=> 3-Oxopalmitoyl-CoA. (S)-3-Hydroxyhexadecanoyl-CoA + NAD+ <=> 3-Oxopalmitoyl-CoA + NADH + H+ (R04737, EC 1.1.1.35). Catalysed by 3-hydroxyacyl-CoA dehydrogenase: X636_14520, X636_24165.
Step 4: 3-Oxopalmitoyl-CoA <=> Tetradecanoyl-CoA + Acetyl-CoA. Tetradecanoyl-CoA + Acetyl-CoA <=> CoA + 3-Oxopalmitoyl-CoA (R03991, EC 2.3.1.16). Catalysed by acetyl-CoA acyltransferase: X636_08420, X636_14525.
Step 5: Tetradecanoyl-CoA => trans-Tetradec-2-enoyl-CoA. Tetradecanoyl-CoA + FAD <=> trans-Tetradec-2-enoyl-CoA + FADH2 (R03990, EC 1.3.8.7, 1.3.99.-). Catalysed by acyl-CoA dehydrogenase: X636_02175, X636_19760; acyl-CoA dehydrogenase: X636_24300.
Step 6: trans-Tetradec-2-enoyl-CoA <=> (S)-3-Hydroxytetradecanoyl-CoA. (S)-3-Hydroxytetradecanoyl-CoA <=> trans-Tetradec-2-enoyl-CoA + H2O (R04740, EC 4.2.1.17). Catalysed by enoyl-CoA hydratase: X636_07960.
Step 7: (S)-3-Hydroxytetradecanoyl-CoA <=> 3-Oxotetradecanoyl-CoA. (S)-3-Hydroxytetradecanoyl-CoA + NAD+ <=> 3-Oxotetradecanoyl-CoA + NADH (R04739, EC 1.1.1.35). Catalysed by 3-hydroxyacyl-CoA dehydrogenase: X636_14520, X636_24165.
Step 8: 3-Oxotetradecanoyl-CoA <=> Lauroyl-CoA + Acetyl-CoA. Lauroyl-CoA + Acetyl-CoA <=> CoA + 3-Oxotetradecanoyl-CoA (R03858, EC 2.3.1.16). Catalysed by acetyl-CoA acyltransferase: X636_08420, X636_14525.
Step 9: Lauroyl-CoA => 2-trans-Dodecenoyl-CoA. Lauroyl-CoA + FAD <=> 2-trans-Dodecenoyl-CoA + FADH2 (R03857, EC 1.3.8.7, 1.3.99.-). Catalysed by acyl-CoA dehydrogenase: X636_02175, X636_19760; acyl-CoA dehydrogenase: X636_24300.
Step 10: 2-trans-Dodecenoyl-CoA <=> (S)-3-Hydroxydodecanoyl-CoA. (S)-3-Hydroxydodecanoyl-CoA <=> 2-trans-Dodecenoyl-CoA + H2O (R04170, EC 4.2.1.17). Catalysed by enoyl-CoA hydratase: X636_07960.
Step 11: (S)-3-Hydroxydodecanoyl-CoA <=> 3-Oxododecanoyl-CoA. (S)-3-Hydroxydodecanoyl-CoA + NAD+ <=> 3-Oxododecanoyl-CoA + NADH + H+ (R04741, EC 1.1.1.35). Catalysed by 3-hydroxyacyl-CoA dehydrogenase: X636_14520, X636_24165.
Step 12: 3-Oxododecanoyl-CoA <=> Decanoyl-CoA + Acetyl-CoA. Decanoyl-CoA + Acetyl-CoA <=> CoA + 3-Oxododecanoyl-CoA (R04742, EC 2.3.1.16). Catalysed by acetyl-CoA acyltransferase: X636_08420, X636_14525.
Step 13: Decanoyl-CoA => trans-Dec-2-enoyl-CoA. Decanoyl-CoA + FAD <=> trans-Dec-2-enoyl-CoA + FADH2 (R04754, EC 1.3.8.7, 1.3.99.-). Catalysed by acyl-CoA dehydrogenase: X636_02175, X636_19760; acyl-CoA dehydrogenase: X636_24300.
Step 14: trans-Dec-2-enoyl-CoA <=> (S)-Hydroxydecanoyl-CoA. (S)-Hydroxydecanoyl-CoA <=> trans-Dec-2-enoyl-CoA + H2O (R04744, EC 4.2.1.17). Catalysed by enoyl-CoA hydratase: X636_07960.
Step 15: (S)-Hydroxydecanoyl-CoA <=> 3-Oxodecanoyl-CoA. (S)-Hydroxydecanoyl-CoA + NAD+ <=> 3-Oxodecanoyl-CoA + NADH + H+ (R04743, EC 1.1.1.35). Catalysed by 3-hydroxyacyl-CoA dehydrogenase: X636_14520, X636_24165.
Step 16: 3-Oxodecanoyl-CoA <=> Octanoyl-CoA + Acetyl-CoA. Octanoyl-CoA + Acetyl-CoA <=> CoA + 3-Oxodecanoyl-CoA (R03778, EC 2.3.1.16). Catalysed by acetyl-CoA acyltransferase: X636_08420, X636_14525.
Step 17: Octanoyl-CoA => trans-Oct-2-enoyl-CoA. Octanoyl-CoA + FAD <=> trans-Oct-2-enoyl-CoA + FADH2 (R03777, EC 1.3.8.7, 1.3.99.-). Catalysed by acyl-CoA dehydrogenase: X636_02175, X636_19760; acyl-CoA dehydrogenase: X636_24300.
Step 18: trans-Oct-2-enoyl-CoA <=> (S)-3-Hydroxyoctanoyl-CoA. (S)-3-Hydroxyoctanoyl-CoA <=> trans-Oct-2-enoyl-CoA + H2O (R04746, EC 4.2.1.17). Catalysed by enoyl-CoA hydratase: X636_07960.
Step 19: (S)-3-Hydroxyoctanoyl-CoA <=> 3-Oxooctanoyl-CoA. (S)-3-Hydroxyoctanoyl-CoA + NAD+ <=> 3-Oxooctanoyl-CoA + NADH + H+ (R04745, EC 1.1.1.35). Catalysed by 3-hydroxyacyl-CoA dehydrogenase: X636_14520, X636_24165.
Step 20: 3-Oxooctanoyl-CoA <=> Hexanoyl-CoA + Acetyl-CoA. Hexanoyl-CoA + Acetyl-CoA <=> CoA + 3-Oxooctanoyl-CoA (R04747, EC 2.3.1.16). Catalysed by acetyl-CoA acyltransferase: X636_08420, X636_14525.
Step 21: Hexanoyl-CoA => trans-Hex-2-enoyl-CoA. Hexanoyl-CoA + FAD <=> trans-Hex-2-enoyl-CoA + FADH2 (R04751, EC 1.3.8.7, 1.3.99.-). Catalysed by acyl-CoA dehydrogenase: X636_02175, X636_19760; acyl-CoA dehydrogenase: X636_24300.
Step 22: trans-Hex-2-enoyl-CoA <=> (S)-Hydroxyhexanoyl-CoA. (S)-Hydroxyhexanoyl-CoA <=> trans-Hex-2-enoyl-CoA + H2O (R04749, EC 4.2.1.17). Catalysed by enoyl-CoA hydratase: X636_07960.
Step 23: (S)-Hydroxyhexanoyl-CoA <=> 3-Oxohexanoyl-CoA. (S)-Hydroxyhexanoyl-CoA + NAD+ <=> 3-Oxohexanoyl-CoA + NADH + H+ (R04748, EC 1.1.1.35). Catalysed by 3-hydroxyacyl-CoA dehydrogenase: X636_14520, X636_24165.
Step 24: 3-Oxohexanoyl-CoA <=> Butanoyl-CoA + Acetyl-CoA. Acetyl-CoA + Butanoyl-CoA <=> CoA + 3-Oxohexanoyl-CoA (R01177, EC 2.3.1.16, 2.3.1.9). Catalysed by acetyl-CoA C-acetyltransferase: X636_04365, X636_04530, X636_11080, X636_12550, X636_13555, X636_24315, X636_24625, X636_24650; acetyl-CoA acyltransferase: X636_08420, X636_14525.
Step 25: Butanoyl-CoA <=> Crotonoyl-CoA. Butanoyl-CoA + FAD <=> FADH2 + Crotonoyl-CoA (R01175, EC 1.3.8.7, 1.3.99.-). Catalysed by acyl-CoA dehydrogenase: X636_02175, X636_19760; acyl-CoA dehydrogenase: X636_24300.
Step 26: Crotonoyl-CoA <=> (S)-3-Hydroxybutanoyl-CoA. (S)-3-Hydroxybutanoyl-CoA <=> Crotonoyl-CoA + H2O (R03026, EC 4.2.1.17). Catalysed by enoyl-CoA hydratase: X636_07960.
Step 27: (S)-3-Hydroxybutanoyl-CoA <=> Acetoacetyl-CoA. (S)-3-Hydroxybutanoyl-CoA + NAD+ <=> Acetoacetyl-CoA + NADH + H+ (R01975, EC 1.1.1.35). Catalysed by 3-hydroxyacyl-CoA dehydrogenase: X636_14520, X636_24165.
Step 28: Acetoacetyl-CoA <=> Acetyl-CoA. 2 Acetyl-CoA <=> CoA + Acetoacetyl-CoA (R00238, EC 2.3.1.16, 2.3.1.9). Catalysed by acetyl-CoA C-acetyltransferase: X636_04365, X636_04530, X636_11080, X636_12550, X636_13555, X636_24315, X636_24625, X636_24650; acetyl-CoA acyltransferase: X636_08420, X636_14525.

Reaction sequence 3 (genes listed for only part of it):
Step 1: Acetyl-CoA => Malonyl-CoA. ATP + Acetyl-CoA + HCO3- <=> ADP + Orthophosphate + Malonyl-CoA (R00742, EC 6.4.1.2). Catalysed by acetyl-CoA carboxylase, biotin carboxylase subunit: X636_07295, X636_08500; acetyl-CoA carboxylase carboxyl transferase subunit alpha: X636_20065; acetyl-CoA carboxylase carboxyl transferase subunit beta: X636_19960; acetyl-CoA carboxylase biotin carboxyl carrier protein: X636_07290.
Step 2: Malonyl-CoA => Malonyl-[acyl-carrier protein]. Malonyl-CoA + Acyl-carrier protein <=> CoA + Malonyl-[acyl-carrier protein] (R01626, EC 2.3.1.39). Catalysed by [acyl-carrier-protein] S-malonyltransferase: X636_06030.
Step 3: From the substrate of step 1: Acetyl-CoA => Acetyl-[acyl-carrier protein]. Reaction R01624. No gene is listed for this step.
Step 4: Acetyl-[acyl-carrier protein] + Malonyl-[acyl-carrier protein] => Acetoacetyl-[acp]. Reaction R04355 (X636_06015), as in step 1 of reaction sequence 1.
* Alternative to steps 3-4: Acetyl-CoA + Malonyl-[acyl-carrier protein] => Acetoacetyl-[acp]. Acetyl-CoA + Malonyl-[acyl-carrier protein] <=> Acetoacetyl-[acp] + CoA + CO2 (R10707, EC 2.3.1.180). Catalysed by 3-oxoacyl-[acyl-carrier-protein] synthase III: X636_06035.

Further reactions:
* Hexadecanoic acid => Palmitoyl-CoA. ATP + Hexadecanoic acid + CoA <=> AMP + Palmitoyl-CoA + Diphosphate (R01280, EC 6.2.1.3). Catalysed by long-chain-fatty-acid---CoA ligase: X636_01035, X636_03270, X636_05315, X636_24320, X636_25035.
* Hexadecanoyl-[acp] => 3-Oxostearoyl-[acp]. Hexadecanoyl-[acp] + Malonyl-[acyl-carrier protein] <=> 3-Oxostearoyl-[acp] + Acyl-carrier protein + CO2 (R07762, EC 2.3.1.179). Catalysed by 3-oxoacyl-[acyl-carrier-protein] synthase II: X636_06015.
* 3-Oxostearoyl-[acp] => (3R)-3-Hydroxyoctadecanoyl-[acyl-carrier protein]. 3-Oxostearoyl-[acp] + NADPH + H+ <=> (3R)-3-Hydroxyoctadecanoyl-[acyl-carrier protein] + NADP+ (R07763, EC 1.1.1.100). Catalysed by 3-oxoacyl-[acyl-carrier protein] reductase: X636_01325, X636_04595, X636_05165, X636_05670, fabG, X636_08465, X636_21180, X636_24305.
* (3R)-3-Hydroxyoctadecanoyl-[acyl-carrier protein] => (2E)-Octadecenoyl-[acp]. (3R)-3-Hydroxyoctadecanoyl-[acyl-carrier protein] <=> (2E)-Octadecenoyl-[acp] + H2O (R07764, EC 2.3.1.-, 4.2.1.-). Catalysed by 3-hydroxyacyl-[acyl-carrier-protein] dehydratase: X636_21860.
* Links Stearoyl-CoA and Oleoyl-CoA. Stearoyl-CoA + 2 Ferrocytochrome b5 + Oxygen + 2 H+ <=> Oleoyl-CoA + 2 Ferricytochrome b5 + 2 H2O (R02222, EC 1.14.19.1). Catalysed by stearoyl-CoA desaturase (Delta-9 desaturase): X636_05065.

This pathway is Fatty acid metabolism - Pandoraea pnomenusa.
KEGG pathway prb01212
Class: Pathway map

Modules complete in this genome:
* beta-Oxidation, acyl-CoA synthesis (M00086)
* Fatty acid biosynthesis, initiation (M00082)
* Fatty acid biosynthesis, elongation (M00083)
* beta-Oxidation (M00087)

Related pathways:
* Citrate cycle (TCA cycle)
